# Cardiolipin Biosynthesis CL(10:0/i-14:0/16:0/20:0) (SMP0181063, PW182755)

Organism: Homo sapiens
Category: Metabolic

## Summary
Cardiolipin (CL) is an important component of the inner mitochondrial membrane where it constitutes about 20% of the total lipid composition. It is essential for the optimal function of numerous enzymes that are involved in mitochondrial energy metabolism (Wikipedia). Cardiolipin biosynthesis occurs mainly in the mitochondria, but there also exists an alternative synthesis route for CDP-diacylglycerol that takes place in the endoplasmic reticulum. This second route may supplement this pathway. All membrane-localized enzymes are coloured dark green in the image. First, dihydroxyacetone phosphate (or glycerone phosphate) from glycolysis is used by the cytosolic enzyme glycerol-3-phosphate dehydrogenase [NAD(+)] to synthesize sn-glycerol 3-phosphate. Second, the mitochondrial outer membrane enzyme glycerol-3-phosphate acyltransferase esterifies an acyl-group to the sn-1 position of sn-glycerol 3-phosphate to form 1-acyl-sn-glycerol 3-phosphate (lysophosphatidic acid or LPA). Third, the enzyme 1-acyl-sn-glycerol-3-phosphate acyltransferase converts LPA into phosphatidic acid (PA or 1,2-diacyl-sn-glycerol 3-phosphate) by esterifying an acyl-group to the sn-2 position of the glycerol backbone. PA is then transferred to the inner mitochondrial membrane to continue cardiolipin synthesis. Fourth, magnesium-dependent phosphatidate cytidylyltransferase catalyzes the conversion of PA into CDP-diacylglycerol. Fifth, CDP-diacylglycerol--glycerol-3-phosphate 3-phosphatidyltransferase synthesizes phosphatidylglycerophosphate (PGP). Sixth, phosphatidylglycerophosphatase and protein-tyrosine phosphatase dephosphorylates PGP to form phosphatidylglycerol (PG). Last, cardiolipin synthase catalyzes the synthesis of cardiolipin by transferring a phosphatidyl group from a second CDP-diacylglycerol to PG. It requires a divalent metal cation cofactor.

## Reactions among these elements
1. Dihydroxyacetone phosphate + NADH => Glycerol 3-phosphate + NAD; enzyme: Glycerol-3-phosphate dehydrogenase [NAD(+)], cytoplasmic (GPD1)
2. Decanoyl-CoA + Glycerol 3-phosphate => Coenzyme A + LysoPA(10:0/0:0); enzyme: Glycerol-3-phosphate acyltransferase (GPAM), glycerol-3-phosphate acyltransferase
3. LysoPA(10:0/0:0) + Isotetradecanoyl-CoA => Coenzyme A + PA(10:0/i-14:0); enzyme: 1-Acyl-sn-glycerol-3-phosphate acyltransferase epsilon

## Proteins
Glycerol-3-phosphate dehydrogenase [NAD(+)], cytoplasmic (GPD1, P21695); 1-Acyl-sn-glycerol-3-phosphate acyltransferase epsilon (AGPAT5, Q9NUQ2); Phosphatidate cytidylyltransferase 2 (CDS2, O95674); CDP-diacylglycerol--glycerol-3-phosphate 3-phosphatidyltransferase, mitochondrial (PGS1, Q32NB8); Phosphatidylglycerophosphatase and protein-tyrosine phosphatase 1 (PTPMT1, Q8WUK0); Cardiolipin synthase (CRLS1, Q9UJA2); Glycerol-3-phosphate acyltransferase

## Genes in the diagram
GPAM

## Metabolites
CDP-DG(16:0/20:0); Coenzyme A; Cytidine monophosphate; Cytidine triphosphate; Decanoyl-CoA; Dihydroxyacetone phosphate; Glycerol 3-phosphate; Hydrogen Ion; Isotetradecanoyl-CoA; LysoPA(10:0/0:0); NAD; NADH; PA(10:0/i-14:0); PG(16:0/16:0); Phosphate; Pyrophosphate; Water

## References
PMID 16678169, PMID 21173190, PMID 22409430, PMID 18238778, PMID 16460752, PMID 24549054, PMID 7772607, PMID 14702039, PMID 17974005